Pathway: Nucleotide excision repair - Pseudomonas aeruginosa PAO1
KEGG pathway pae03420
Organism: Pseudomonas aeruginosa PAO1 (Prokaryotes > Bacteria > other Gammaproteobacteria > Pseudomonas)
Derived from the reference map by orthology, which does not show that the pathway is active here.
Class: Genetic Information Processing > Replication and repair

Nucleotide excision repair (NER) is a mechanism to recognize and repair bulky DNA damage caused by compounds, environmental carcinogens, and exposure to UV-light. In humans hereditary defects in the NER pathway are linked to at least three diseases: xeroderma pigmentosum (XP), Cockayne syndrome (CS), and trichothiodystrophy (TTD). The repair of damaged DNA involves at least 30 polypeptides within two different sub-pathways of NER known as transcription-coupled repair (TCR-NER) and global genome repair (GGR-NER). TCR refers to the expedited repair of lesions located in the actively transcribed strand of genes by RNA polymerase II (RNAP II). In GGR-NER the first step of damage recognition involves XPC-hHR23B complex together with XPE complex (in prokaryotes, uvrAB complex). The following steps of GGR-NER and TCR-NER are similar.

Genes:
mfd (PA3002): transcription-repair coupling factor [K03723; EC 5.6.2.4]
uvrA (PA4234): excinuclease ABC subunit [K03701]
uvrB (PA3138): excinuclease ABC subunit [K03702]
uvrC (PA2585): excinuclease ABC subunit [K03703]

References:
Sugasawa K. [Molecular mechanism of mammalian nucleotide excision repair] Japanese Tanpakushitsu Kakusan Koso 46:893-901 (2001)
Nakatsu Y. [Transcription-coupled repair and Cockayne syndrome] Japanese Tanpakushitsu Kakusan Koso 46:908-15 (2001)
Nakagawa N et al. [Structure and function of DNA repair enzyme UvrB from Thermus thermophilus HB8] Japanese Tanpakushitsu Kakusan Koso 46:968-75 (2001)
Kraemer KH et al. Xeroderma pigmentosum, trichothiodystrophy and Cockayne syndrome: a complex genotype-phenotype relationship. Neuroscience 145:1388-96 (2007)
Saldivar JS et al. Nucleotide excision repair pathway review I: implications in ovarian cancer and platinum sensitivity. Gynecol Oncol 107:S56-71 (2007)
Sugasawa K. [DNA repair pathways involving Cul4A ubiquitin ligases] Japanese Tanpakushitsu Kakusan Koso 51:1339-44 (2006)
Ito S et al. [Cross-talk between DNA repair and transcription: molecular mechanism and disorders] Japanese Tanpakushitsu Kakusan Koso 52:1823-31 (2007)
